Histidine metabolism in an organism or community that the file does not name
Subsystem of NL_bin_18_pep (JianfengLiu1/Biohydrogen_GEMs_iMeta), a genome-scale metabolic model of an organism or community that the file does not name. It holds 9 reactions and 8 genes.
The model file names no subsystems; reactions are grouped by the subsystem or pathway that their identifiers have in BiGG, VMH, KEGG or MetaCyc, so a group may be only a fragment of its pathway.

reaction | equation | compartment | EC | gene rule | PMID
PRMICI: 1-(5-phosphoribosyl)-5-[(5-phosphoribosylamino)methylideneamino)imidazole-4-carboxamide isomerase | 1-(5-Phosphoribosyl)-5-[(5-phosphoribosylamino)methylideneamino]imidazole-4-carboxamide <-> 5-[(5-phospho-1-deoxyribulos-1-ylamino)methylideneamino]-1-(5-phosphoribosyl)imidazole-4-carboxamide | cytosol | 5.3.1.16 | NL_bin_18_GM000071 | -
IG3PS: Imidazole-glycerol-3-phosphate synthase | L-Glutamine + 5-[(5-phospho-1-deoxyribulos-1-ylamino)methylideneamino]-1-(5-phosphoribosyl)imidazole-4-carboxamide -> 5-Amino-1-(5-Phospho-D-ribosyl)imidazole-4-carboxamide + D-erythro-1-(Imidazol-4-yl)glycerol 3-phosphate + L-Glutamate + H+ | cytosol | 2.4.2.-, 4.1.3.- | NL_bin_18_GM000070 or NL_bin_18_GM000072 or (NL_bin_18_GM000070 and NL_bin_18_GM000072) | -
IGPDH: Imidazoleglycerol-phosphate dehydratase | D-erythro-1-(Imidazol-4-yl)glycerol 3-phosphate -> H2O + 3-(Imidazol-4-yl)-2-oxopropyl phosphate | cytosol | 4.2.1.19 | - | -
HSTPT: Histidinol-phosphate transaminase | L-Glutamate + 3-(Imidazol-4-yl)-2-oxopropyl phosphate -> 2-Oxoglutarate + L-Histidinol phosphate | cytosol | 2.6.1.9 | NL_bin_18_GM000398 | -
HISTP: Histidinol-phosphatase | H2O + L-Histidinol phosphate -> L-Histidinol + Phosphate | cytosol | 3.1.3.15 | NL_bin_18_GM000640 | -
HISTD: Histidinol dehydrogenase | H2O + L-Histidinol + 2 NAD+ -> 3 H+ + L-Histidine + 2 NADH | cytosol | 1.1.1.23 | NL_bin_18_GM000397 | -
PRPPS: Phosphoribosylpyrophosphate synthetase | ATP + Alpha-D-Ribose 5-phosphate <-> AMP + H+ + 5-Phospho-alpha-D-ribose 1-diphosphate | cytosol | 2.7.6.1 | NL_bin_18_GM001405 | -
ATPPRT: ATP phosphoribosyltransferase | ATP + 5-Phospho-alpha-D-ribose 1-diphosphate -> Diphosphate + 1-(5-Phosphoribosyl)-ATP | cytosol | 2.4.2.17 | NL_bin_18_GM000396 | -
PRATPP: Phosphoribosyl-ATP pyrophosphatase | H2O + 1-(5-Phosphoribosyl)-ATP -> H+ + Diphosphate + 1-(5-Phosphoribosyl)-AMP | cytosol | 3.6.1.31 | - | -